One subsystem of AGORA2 Bacillus cereus VD107, a genome-scale metabolic model of Bacillus cereus VD107, version 2.01: 3 reactions and 6 genes.

- (R)-5-Diphosphomevalonate + ATP => ADP + Carbon dioxide + Isopentenyl diphosphate + hydrogenphosphate in the cytosol. Diphosphomevalonate Decarboxylase, Cytosol, encoded by WP_002170724.1.
- Isopentenyl diphosphate <=> Dimethylallyl diphosphate in the cytosol. Isopentenyl-Diphosphate D-Isomerase (EC 5.3.3.2), encoded by IIM_RS03685.
- Farnesyl diphosphate <=> alpha-Farnesene + Diphosphate in the cytosol. (2E,6E)-farnesyl-diphosphate diphosphate-lyase(alpha-farnesene-forming), encoded by WP_002171162.1 or WP_002172429.1 or IIM_RS10145 or IIM_RS03790.

Genes: WP_002170724.1, WP_002171162.1, WP_002172429.1, IIM_RS10145, IIM_RS03790, IIM_RS03685

Subsystem: Squalene and cholesterol synthesis